Cardiolipin Biosynthesis CL(10:0/a-17:0/18:0/i-22:0) (PW181601)

Organism: Homo sapiens
Category: Metabolic

Description
Cardiolipin (CL) is an important component of the inner mitochondrial membrane where it constitutes about 20% of the total lipid composition. It is essential for the optimal function of numerous enzymes that are involved in mitochondrial energy metabolism (Wikipedia). Cardiolipin biosynthesis occurs mainly in the mitochondria, but there also exists an alternative synthesis route for CDP-diacylglycerol that takes place in the endoplasmic reticulum. This second route may supplement this pathway. All membrane-localized enzymes are coloured dark green in the image. First, dihydroxyacetone phosphate (or glycerone phosphate) from glycolysis is used by the cytosolic enzyme glycerol-3-phosphate dehydrogenase [NAD(+)] to synthesize sn-glycerol 3-phosphate. Second, the mitochondrial outer membrane enzyme glycerol-3-phosphate acyltransferase esterifies an acyl-group to the sn-1 position of sn-glycerol 3-phosphate to form 1-acyl-sn-glycerol 3-phosphate (lysophosphatidic acid or LPA). Third, the enzyme 1-acyl-sn-glycerol-3-phosphate acyltransferase converts LPA into phosphatidic acid (PA or 1,2-diacyl-sn-glycerol 3-phosphate) by esterifying an acyl-group to the sn-2 position of the glycerol backbone. PA is then transferred to the inner mitochondrial membrane to continue cardiolipin synthesis. Fourth, magnesium-dependent phosphatidate cytidylyltransferase catalyzes the conversion of PA into CDP-diacylglycerol. Fifth, CDP-diacylglycerol--glycerol-3-phosphate 3-phosphatidyltransferase synthesizes phosphatidylglycerophosphate (PGP). Sixth, phosphatidylglycerophosphatase and protein-tyrosine phosphatase dephosphorylates PGP to form phosphatidylglycerol (PG). Last, cardiolipin synthase catalyzes the synthesis of cardiolipin by transferring a phosphatidyl group from a second CDP-diacylglycerol to PG. It requires a divalent metal cation cofactor.

References
PMID 16678169, PMID 21173190, PMID 22409430, PMID 18238778, PMID 16460752